One subsystem of Anaerotruncus_sp__G3(2012)_SEED_model (LuisSoares/MMinte), a genome-scale metabolic model of Anaerotruncus sp. G3(2012): 6 reactions and 1 gene.
The model file names no subsystems; reactions are grouped by the subsystem or pathway that their identifiers have in BiGG, VMH, KEGG or MetaCyc, so a group may be only a fragment of its pathway.

1. Hexanoyl-CoA:acetyl-CoA C-acyltransferase, EC 2.3.1.16
   Acetyl-CoA + Hexanoyl-CoA <=> CoA + 3-Oxooctanoyl-CoA  (cytosol_0)
   Genes: fig|1235835.3.peg.1439

2. Octanoyl-CoA:acetyl-CoA C-acyltransferase, EC 2.3.1.16
   Acetyl-CoA + Octanoyl-CoA <=> CoA + 3-Oxodecanoyl-CoA  (cytosol_0)
   Genes: fig|1235835.3.peg.1439

3. myristoyl-CoA:acetylCoA C-myristoyltransferase, EC 2.3.1.155, 2.3.1.16
   Acetyl-CoA + Myristoyl-CoA <=> CoA + 3-Oxopalmitoyl-CoA  (cytosol_0)
   Genes: fig|1235835.3.peg.1439

4. Decanoyl-CoA:acetyl-CoA C-acyltransferase, EC 2.3.1.16
   Acetyl-CoA + Decanoyl-CoA <=> CoA + 3-Oxododecanoyl-CoA  (cytosol_0)
   Genes: fig|1235835.3.peg.1439

5. butanoyl CoA acetyl CoA C butanoyltransferase, EC 2.3.1.16, 2.3.1.9
   Acetyl-CoA + Butyryl-CoA <=> CoA + 3-Oxohexanoyl-CoA  (cytosol_0)
   Genes: fig|1235835.3.peg.1439 or fig|1235835.3.peg.1439

6. Lauroyl-CoA:acetyl-CoA C-acyltransferase, EC 2.3.1.16
   Acetyl-CoA + Lauroyl-CoA <=> CoA + 3-Oxotetradecanoyl-CoA  (cytosol_0)
   Genes: fig|1235835.3.peg.1439

Subsystem: Fatty acid elongation